One subsystem of B_fragilis_NCTC9343 (cumbof/muODE), a genome-scale metabolic model of an organism or community that the file does not name: 5 reactions and 3 genes.

1. acetyl-CoA:L-serine O-acetyltransferase, EC 2.3.1.30
   Acetyl-CoA + L-Serine → CoA + O-Acetyl-L-serine  (cytosol)
   Genes: NC_003228_3_95

2. O3-Acetyl-L-serine acetate-lyase (adding hydrogen sulfide), EC 2.5.1.47
   O-Acetyl-L-serine + H2S2O3 ⇌ H+ + Acetate + S-sulfocysteine  (cytosol)
   Genes: NC_003228_3_3188 or NC_003228_3_4288

3. Glutathione:protein-disulfide oxidoreductase, EC 1.8.4.2
   2 GSH + Insulin ⇌ Oxidized glutathione + Insulin dithiol  (cytosol)

4. Glutathione:protein-disulfide oxidoreductase, EC 1.8.4.2
   Oxidized glutathione + Protein dithiol ⇌ 2 GSH + Protein disulfide  (cytosol)

5. glutaredoxin reductase, EC 1.8.4.2
   2 GSH + glutaredoxin (oxidized) ⇌ Oxidized glutathione + glutaredoxin (reduced)  (cytosol)

Genes: NC_003228_3_95, NC_003228_3_3188, NC_003228_3_4288

Subsystem: L-cysteine biosynthesis VII (from S-sulfo-L-cysteine)